Tetrahydrobiopterin metabolism in Staphylococcus epidermidis NIHLM049
Subsystem of AGORA2 Staphylococcus epidermidis NIHLM049, a genome-scale metabolic model of Staphylococcus epidermidis NIHLM049, version 2.01. It holds 3 reactions and 3 genes.

1. 6, 7-Dihydropteridine Reductase, EC 1.5.1.34
   6,7-dihydrobiopterin + H+ + NADH => NAD+ + 5,6,7,8-tetrahydrobiopterin  (cytosol)
   Genes: HMPREF9987_RS02100 or HMPREF9987_RS01620

2. GTP Cyclohydrolase I, EC 3.5.4.16
   GTP + H2O => 7,8-dihydroneopterin 3-triphosphate(4-) + Formate + H+  (cytosol)
   Genes: 979207.3.491_2.peg

3. NADPH:6, 7-Dihydropteridine Oxidoreductase Ec:1.5.1.34
   6,7-dihydrobiopterin + H+ + NADPH => NADP+ + 5,6,7,8-tetrahydrobiopterin  (cytosol)
   Genes: HMPREF9987_RS02100 or HMPREF9987_RS01620

Genes: HMPREF9987_RS02100, HMPREF9987_RS01620, 979207.3.491_2.peg